One subsystem of Path2Models BMID000000140869, a genome-scale metabolic model of Mycobacterium marinum (strain ATCC BAA-535 / M): 1 reaction and 1 gene.
The model assigns no subsystems; reactions are grouped by the KEGG pathway of their KEGG reaction, so a group may be only a fragment of its pathway. Arrows are two-way because the pipeline did not curate directions.

1. sedoheptulose-7-phosphate:D-glyceraldehyde-3-phosphate glycolaldehydetransferase, EC 2.2.1.-, 2.2.1.1
   sedoheptulose 7-phosphate(2-) + 1-deoxy-1-imino-D-erythrose 4-phosphate ⇌ 3-amino-3-deoxy-D-fructose 6-phosphate + D-ribose 5-phosphate  (intracellular)
   Genes: MMAR_2254
   KEGG R06590

Subsystem: Biosynthesis of ansamycins